# Biosynthesis of cofactors - Streptomyces alboflavus (part 1 of 2)
KEGG pathway salf01240
Organism: Streptomyces alboflavus (Prokaryotes > Bacteria > Actinomycetota > Streptomyces)
Projected from a reference pathway through KEGG orthologs, so not all of it need apply to this organism.
Class: Pathway map

Cobalamin biosynthesis, cobyrinate a,c-diamide => cobalamin (module M00122, complete in this genome)
Step 1: Cob(II)yrinate a,c diamide => Adenosyl cobyrinate a,c diamide. 2 ATP + 2 Cob(II)yrinate a,c diamide + [Reduced NADPH---hemoprotein reductase] <=> 2 Triphosphate + 2 Adenosyl cobyrinate a,c diamide + [Oxidized NADPH---hemoprotein reductase] (R12184, EC 2.5.1.17). Catalysed by cob(I)alamin adenosyltransferase: SMD44_05925; cob(I)alamin adenosyltransferase: SMD44_01999.
Step 2: Adenosyl cobyrinate a,c diamide => Adenosyl cobyrinate hexaamide. Adenosyl cobyrinate a,c diamide + 4 L-Glutamine + 4 ATP + 4 H2O <=> Adenosyl cobyrinate hexaamide + 4 L-Glutamate + 4 Orthophosphate + 4 ADP (R05225, EC 6.3.5.10). Catalysed by adenosylcobyric acid synthase: SMD44_01995, SMD44_01996.
Step 3: Adenosyl cobyrinate hexaamide => Adenosyl cobinamide. ATP + Adenosyl cobyrinate hexaamide + (R)-1-Aminopropan-2-ol <=> ADP + Orthophosphate + Adenosyl cobinamide (R07302, EC 6.3.1.10). Catalysed by adenosylcobinamide-phosphate synthase: cbiB (SMD44_01994).
Step 4: Adenosyl cobinamide => Adenosyl cobinamide phosphate. Adenosyl cobinamide + ATP <=> Adenosyl cobinamide phosphate + ADP (R05221, EC 2.7.1.156). Catalysed by adenosylcobinamide kinase / adenosylcobinamide-phosphate guanylyltransferase: cobP (SMD44_02379). Alternatively: Adenosyl cobinamide + GTP <=> Adenosyl cobinamide phosphate + GDP (R06558, EC 2.7.1.156). Catalysed by adenosylcobinamide kinase / adenosylcobinamide-phosphate guanylyltransferase: cobP.
  Alternative to steps 3-4: Adenosyl cobyrinate hexaamide => Adenosyl cobinamide phosphate. Adenosyl cobyrinate hexaamide + D-1-Aminopropan-2-ol O-phosphate + ATP <=> Adenosyl cobinamide phosphate + ADP + Orthophosphate (R06529, EC 6.3.1.10). Catalysed by adenosylcobinamide-phosphate synthase: cbiB.
Step 5: Adenosyl cobinamide phosphate => Adenosine-GDP-cobinamide. Adenosyl cobinamide phosphate + GTP <=> Adenosine-GDP-cobinamide + Diphosphate (R05222, EC 2.7.7.62). Catalysed by adenosylcobinamide kinase / adenosylcobinamide-phosphate guanylyltransferase: cobP.
Step 6: New starting compound: Dimethylbenzimidazole => N1-(5-Phospho-alpha-D-ribosyl)-5,6-dimethylbenzimidazole. Nicotinate D-ribonucleotide + Dimethylbenzimidazole <=> Nicotinate + N1-(5-Phospho-alpha-D-ribosyl)-5,6-dimethylbenzimidazole + H+ (R04148, EC 2.4.2.21). Catalysed by nicotinate-nucleotide--dimethylbenzimidazole phosphoribosyltransferase: SMD44_01602, SMD44_02381.
Step 7: N1-(5-Phospho-alpha-D-ribosyl)-5,6-dimethylbenzimidazole => alpha-Ribazole. N1-(5-Phospho-alpha-D-ribosyl)-5,6-dimethylbenzimidazole + H2O <=> alpha-Ribazole + Orthophosphate (R04594, EC 3.1.3.73). Catalysed by ribonuclease H / adenosylcobalamin/alpha-ribazole phosphatase: SMD44_02526.
Step 8: Adenosine-GDP-cobinamide + alpha-Ribazole => Cobamide coenzyme. Cobamide coenzyme + GMP <=> Adenosine-GDP-cobinamide + alpha-Ribazole (R05223, EC 2.7.8.26). Catalysed by adenosylcobinamide-GDP ribazoletransferase: SMD44_02385.

Riboflavin biosynthesis, plants and bacteria, GTP => riboflavin/FMN/FAD (module M00125, complete in this genome)
Step 1: GTP => 2,5-Diamino-6-(5-phospho-D-ribosylamino)pyrimidin-4(3H)-one. GTP + 4 H2O <=> Formate + 2,5-Diamino-6-(5-phospho-D-ribosylamino)pyrimidin-4(3H)-one + 2 Orthophosphate (R00425, EC 3.5.4.25). Catalysed by 3,4-dihydroxy 2-butanone 4-phosphate synthase / GTP cyclohydrolase II: ribBA (SMD44_01473).
Step 2: 2,5-Diamino-6-(5-phospho-D-ribosylamino)pyrimidin-4(3H)-one => 5-Amino-6-(5'-phosphoribosylamino)uracil. 2,5-Diamino-6-(5-phospho-D-ribosylamino)pyrimidin-4(3H)-one + H2O <=> 5-Amino-6-(5'-phosphoribosylamino)uracil + Ammonia (R03459, EC 3.5.4.26). Catalysed by diaminohydroxyphosphoribosylaminopyrimidine deaminase / 5-amino-6-(5-phosphoribosylamino)uracil reductase: ribD (SMD44_01476), ribD (SMD44_p10142).
Step 3: 5-Amino-6-(5'-phosphoribosylamino)uracil => 5-Amino-6-(5'-phospho-D-ribitylamino)uracil. 5-Amino-6-(5'-phospho-D-ribitylamino)uracil + NADP+ <=> 5-Amino-6-(5'-phosphoribosylamino)uracil + NADPH + H+ (R03458, EC 1.1.1.193). Catalysed by diaminohydroxyphosphoribosylaminopyrimidine deaminase / 5-amino-6-(5-phosphoribosylamino)uracil reductase: ribD.
Step 4: 5-Amino-6-(5'-phospho-D-ribitylamino)uracil => 5-Amino-6-(1-D-ribitylamino)uracil. 5-Amino-6-(5'-phospho-D-ribitylamino)uracil + H2O <=> 5-Amino-6-(1-D-ribitylamino)uracil + Orthophosphate (R07280, EC 3.1.3.104). Catalysed by FMN hydrolase / 5-amino-6-(5-phospho-D-ribitylamino)uracil phosphatase: SMD44_04513.
Step 5: New starting compound: D-Ribulose 5-phosphate => L-3,4-Dihydroxybutan-2-one 4-phosphate. D-Ribulose 5-phosphate <=> L-3,4-Dihydroxybutan-2-one 4-phosphate + Formate (R07281, EC 4.1.99.12). Catalysed by 3,4-dihydroxy 2-butanone 4-phosphate synthase / GTP cyclohydrolase II: ribBA.
Step 6: 5-Amino-6-(1-D-ribitylamino)uracil + L-3,4-Dihydroxybutan-2-one 4-phosphate => 6,7-Dimethyl-8-(D-ribityl)lumazine. 5-Amino-6-(1-D-ribitylamino)uracil + L-3,4-Dihydroxybutan-2-one 4-phosphate <=> 6,7-Dimethyl-8-(D-ribityl)lumazine + 2 H2O + Orthophosphate (R04457, EC 2.5.1.78). Catalysed by 6,7-dimethyl-8-ribityllumazine synthase: ribH (SMD44_01472).
Step 7: 6,7-Dimethyl-8-(D-ribityl)lumazine => Riboflavin. 2 6,7-Dimethyl-8-(D-ribityl)lumazine <=> Riboflavin + 5-Amino-6-(1-D-ribitylamino)uracil (R00066, EC 2.5.1.9). Catalysed by riboflavin synthase: ribE (SMD44_01475).
Step 8: Riboflavin => FMN. ATP + Riboflavin <=> ADP + FMN (R00549, EC 2.7.1.26). Catalysed by riboflavin kinase / FMN adenylyltransferase: ribF (SMD44_06323).
Step 9: FMN => FAD. ATP + FMN <=> Diphosphate + FAD (R00161, EC 2.7.7.2). Catalysed by riboflavin kinase / FMN adenylyltransferase: ribF.

Heme biosynthesis, bacteria, glutamyl-tRNA => coproporphyrin III => heme (module M00926, complete in this genome)
Step 1: L-Glutamyl-tRNA(Glu) => (S)-4-Amino-5-oxopentanoate. L-Glutamyl-tRNA(Glu) + NADPH + H+ <=> (S)-4-Amino-5-oxopentanoate + tRNA(Glu) + NADP+ (R04109, EC 1.2.1.70). Catalysed by glutamyl-tRNA reductase: hemA (SMD44_04940).
Step 2: (S)-4-Amino-5-oxopentanoate => 5-Aminolevulinate. 5-Aminolevulinate <=> (S)-4-Amino-5-oxopentanoate (R02272, EC 5.4.3.8). Catalysed by glutamate-1-semialdehyde 2,1-aminomutase: hemL (SMD44_04983), hemL (SMD44_08047).
Step 3: 5-Aminolevulinate => Porphobilinogen. 2 5-Aminolevulinate <=> Porphobilinogen + 2 H2O (R00036, EC 4.2.1.24). Catalysed by porphobilinogen synthase: hemB (SMD44_04943).
Step 4: Porphobilinogen => Hydroxymethylbilane. 4 Porphobilinogen + H2O <=> Hydroxymethylbilane + 4 Ammonia (R00084, EC 2.5.1.61). Catalysed by hydroxymethylbilane synthase: hemC (SMD44_00648), hemC (SMD44_04941).
Step 5: Hydroxymethylbilane => Uroporphyrinogen III. Hydroxymethylbilane <=> Uroporphyrinogen III + H2O (R03165, EC 4.2.1.75). Catalysed by uroporphyrinogen-III synthase: hemD (SMD44_03278); uroporphyrinogen III methyltransferase / synthase: cobA-hemD (SMD44_04942).
Step 6: Uroporphyrinogen III => Coproporphyrinogen III. Uroporphyrinogen III <=> Coproporphyrinogen III + 4 CO2 (R03197, EC 4.1.1.37). Catalysed by uroporphyrinogen decarboxylase: hemE (SMD44_06636).
Step 7: Coproporphyrinogen III => Coproporphyrin III. Coproporphyrinogen III + 3 Oxygen <=> Coproporphyrin III + 3 Hydrogen peroxide (R04178, EC 1.3.3.15). Catalysed by protoporphyrinogen/coproporphyrinogen III oxidase: SMD44_06639.
Step 8: Coproporphyrin III => Fe-coproporphyrin III. Fe-coproporphyrin III + 2 H+ <=> Coproporphyrin III + Fe2+ (R11329, EC 4.99.1.9). Catalysed by protoporphyrin/coproporphyrin ferrochelatase: hemH (SMD44_06488).
Step 9: Fe-coproporphyrin III => Heme. Fe-coproporphyrin III + 2 Hydrogen peroxide <=> Heme + 2 CO2 + 4 H2O (R11522, EC 1.3.98.5). Catalysed by hydrogen peroxide-dependent heme synthase: SMD44_06640.

Siroheme biosynthesis, glutamyl-tRNA => siroheme (module M00846, complete in this genome)
Step 1: L-Glutamyl-tRNA(Glu) => (S)-4-Amino-5-oxopentanoate. Reaction R04109 (hemA), as in step 1 of module M00926.
Step 2: (S)-4-Amino-5-oxopentanoate => 5-Aminolevulinate. Reaction R02272 (hemL), as in step 2 of module M00926.
Step 3: 5-Aminolevulinate => Porphobilinogen. Reaction R00036 (hemB), as in step 3 of module M00926.
Step 4: Porphobilinogen => Hydroxymethylbilane. Reaction R00084 (hemC), as in step 4 of module M00926.
Step 5: Hydroxymethylbilane => Uroporphyrinogen III. Reaction R03165 (hemD, cobA-hemD), as in step 5 of module M00926.
Step 6: Uroporphyrinogen III => Precorrin 2. 2 S-Adenosyl-L-methionine + Uroporphyrinogen III <=> 2 S-Adenosyl-L-homocysteine + Precorrin 2 (R03194, EC 2.1.1.107). Catalysed by uroporphyrin-III C-methyltransferase / precorrin-2 dehydrogenase / sirohydrochlorin ferrochelatase: cysG (SMD44_01601); uroporphyrinogen III methyltransferase / synthase: cobA-hemD.
Step 7: Precorrin 2 => Sirohydrochlorin. Precorrin 2 + NAD+ <=> Sirohydrochlorin + NADH + H+ (R03947, EC 1.3.1.76). Catalysed by uroporphyrin-III C-methyltransferase / precorrin-2 dehydrogenase / sirohydrochlorin ferrochelatase: cysG.
Step 8: Sirohydrochlorin => Siroheme. Siroheme + 2 H+ <=> Fe2+ + Sirohydrochlorin (R02864, EC 4.99.1.4). Catalysed by uroporphyrin-III C-methyltransferase / precorrin-2 dehydrogenase / sirohydrochlorin ferrochelatase: cysG.

NAD biosynthesis, aspartate => quinolinate => NAD (module M00115, complete in this genome)
Step 1: L-Aspartate => Iminoaspartate. L-Aspartate + Oxygen <=> Iminoaspartate + Hydrogen peroxide (R00481, EC 1.4.3.16). Catalysed by L-aspartate oxidase: nadB (SMD44_04878).
Step 2: Iminoaspartate => Quinolinate. Quinolinate + 2 H2O + Orthophosphate <=> Iminoaspartate + Glycerone phosphate (R04292, EC 2.5.1.72). Catalysed by quinolinate synthase: nadA (SMD44_02370).
Step 3: Quinolinate => Nicotinate D-ribonucleotide. Nicotinate D-ribonucleotide + Diphosphate + CO2 <=> Quinolinate + 5-Phospho-alpha-D-ribose 1-diphosphate (R03348, EC 2.4.2.19). Catalysed by nicotinate-nucleotide pyrophosphorylase (carboxylating): nadC (SMD44_04879).
Step 4: Nicotinate D-ribonucleotide => Deamino-NAD+. ATP + Nicotinate D-ribonucleotide <=> Diphosphate + Deamino-NAD+ (R03005, EC 2.7.7.18). Catalysed by nicotinate-nucleotide adenylyltransferase: nadD (SMD44_02869).
Step 5: Deamino-NAD+ => NAD+. ATP + Deamino-NAD+ + Ammonia <=> AMP + Diphosphate + NAD+ (R00189, EC 6.3.1.5). Catalysed by NAD+ synthase: nadE (SMD44_06063). Alternatively: ATP + Deamino-NAD+ + L-Glutamine + H2O <=> AMP + Diphosphate + NAD+ + L-Glutamate (R00257, EC 6.3.5.1). Catalysed by NAD+ synthase (glutamine-hydrolysing): SMD44_02469.

Menaquinone biosynthesis, futalosine pathway (module M00930, complete in this genome)
Step 1: Chorismate => 3-[(1-Carboxyvinyl)oxy]benzoate. Chorismate <=> 3-[(1-Carboxyvinyl)oxy]benzoate + H2O (R10666, EC 4.2.1.151). Catalysed by chorismate dehydratase: SMD44_05032.
Step 2: 3-[(1-Carboxyvinyl)oxy]benzoate => 6-Amino-6-deoxyfutalosine. S-Adenosyl-L-methionine + 3-[(1-Carboxyvinyl)oxy]benzoate + H2O <=> 6-Amino-6-deoxyfutalosine + L-Methionine + HCO3- (R10667, EC 2.5.1.120). Catalysed by aminodeoxyfutalosine synthase: SMD44_05000.
Step 3: 6-Amino-6-deoxyfutalosine => Futalosine. 6-Amino-6-deoxyfutalosine + H2O <=> Futalosine + Ammonia (R10695, EC 3.5.4.40). Catalysed by aminodeoxyfutalosine deaminase: SMD44_06284.
Step 4: Futalosine => Dehypoxanthine futalosine. Futalosine + H2O <=> Dehypoxanthine futalosine + Hypoxanthine (R08587, EC 3.2.2.26). Catalysed by futalosine hydrolase: SMD44_03818.
Step 5: Dehypoxanthine futalosine => Cyclic dehypoxanthine futalosine. Dehypoxanthine futalosine + S-Adenosyl-L-methionine <=> Cyclic dehypoxanthine futalosine + 5'-Deoxyadenosine + L-Methionine (R08588, EC 1.21.98.1). Catalysed by cyclic dehypoxanthinyl futalosine synthase: SMD44_05066.
Step 6: Cyclic dehypoxanthine futalosine => 1,4-Dihydroxy-6-naphthoate. Cyclic dehypoxanthine futalosine <=> 1,4-Dihydroxy-6-naphthoate + Glycerone (R08589, EC 4.1.99.29). Catalysed by 5,8-dihydroxy-2-naphthoate synthase: SMD44_03819.

Pyrimidine ribonucleotide biosynthesis, UMP => UDP/UTP,CDP/CTP (module M00052, complete in this genome)
Step 1: UMP <=> UDP. ATP + UMP <=> ADP + UDP (R00158, EC 2.7.4.22). Catalysed by uridylate kinase: pyrH (SMD44_06257).
Step 2: UDP <=> UTP. ATP + UDP <=> ADP + UTP (R00156, EC 2.7.4.6). Catalysed by nucleoside-diphosphate kinase: SMD44_02895.
Step 3: UTP => CTP. ATP + UTP + Ammonia <=> ADP + Orthophosphate + CTP (R00571, EC 6.3.4.2). Catalysed by CTP synthase: SMD44_01899. Alternatively: ATP + UTP + L-Glutamine + H2O <=> ADP + Orthophosphate + CTP + L-Glutamate (R00573, EC 6.3.4.2). Catalysed by CTP synthase: SMD44_01899.
Step 4: CTP <=> CDP. ATP + CDP <=> ADP + CTP (R00570, EC 2.7.4.6). Catalysed by nucleoside-diphosphate kinase: SMD44_02895.

Coenzyme A biosynthesis, pantothenate => CoA (module M00120, complete in this genome)
Step 1: Pantothenate => D-4'-Phosphopantothenate. ATP + Pantothenate <=> ADP + D-4'-Phosphopantothenate (R03018, EC 2.7.1.33). Catalysed by type I pantothenate kinase: coaA (SMD44_05262); type III pantothenate kinase: coaX (SMD44_04880).
Step 2: D-4'-Phosphopantothenate => (R)-4'-Phosphopantothenoyl-L-cysteine. CTP + D-4'-Phosphopantothenate + L-Cysteine <=> CMP + Diphosphate + (R)-4'-Phosphopantothenoyl-L-cysteine (R04231, EC 6.3.2.5). Catalysed by phosphopantothenoylcysteine decarboxylase / phosphopantothenate---cysteine ligase: coaBC (SMD44_01512).
Step 3: (R)-4'-Phosphopantothenoyl-L-cysteine => Pantetheine 4'-phosphate. (R)-4'-Phosphopantothenoyl-L-cysteine <=> Pantetheine 4'-phosphate + CO2 (R03269, EC 4.1.1.36). Catalysed by phosphopantothenoylcysteine decarboxylase / phosphopantothenate---cysteine ligase: coaBC.
Step 4: Pantetheine 4'-phosphate => Dephospho-CoA. ATP + Pantetheine 4'-phosphate <=> Diphosphate + Dephospho-CoA (R03035, EC 2.7.7.3). Catalysed by pantetheine-phosphate adenylyltransferase: SMD44_06211.
Step 5: Dephospho-CoA => CoA. ATP + Dephospho-CoA <=> ADP + CoA (R00130, EC 2.7.1.24). Catalysed by dephospho-CoA kinase: coaE (SMD44_02172).

Biotin biosynthesis, pimeloyl-ACP/CoA => biotin (module M00123, complete in this genome)
Step 1: Pimeloyl-[acyl-carrier protein] => 8-Amino-7-oxononanoate. Pimeloyl-[acyl-carrier protein] + L-Alanine <=> 8-Amino-7-oxononanoate + Acyl-carrier protein + CO2 (R10124, EC 2.3.1.47). Catalysed by 8-amino-7-oxononanoate synthase: bioF (SMD44_01233).
Step 2: New starting compound: Pimeloyl-CoA => 8-Amino-7-oxononanoate. Pimeloyl-CoA + L-Alanine <=> 8-Amino-7-oxononanoate + CoA + CO2 (R03210, EC 2.3.1.47). Catalysed by 8-amino-7-oxononanoate synthase: bioF.
Step 3: 8-Amino-7-oxononanoate => 7,8-Diaminononanoate. S-Adenosyl-L-methionine + 8-Amino-7-oxononanoate <=> S-Adenosyl-4-methylthio-2-oxobutanoate + 7,8-Diaminononanoate (R03231, EC 2.6.1.62). Catalysed by adenosylmethionine---8-amino-7-oxononanoate aminotransferase: bioA (SMD44_01235).
Step 4: 7,8-Diaminononanoate => Dethiobiotin. ATP + 7,8-Diaminononanoate + CO2 <=> ADP + Orthophosphate + Dethiobiotin (R03182, EC 6.3.3.3). Catalysed by dethiobiotin synthetase: bioD (SMD44_01236).
Step 5: Dethiobiotin => Biotin. Dethiobiotin + Sulfur donor + 2 S-Adenosyl-L-methionine + 2 e- + 2 H+ <=> Biotin + 2 L-Methionine + 2 5'-Deoxyadenosine (R01078, EC 2.8.1.6). Catalysed by biotin synthase: bioB (SMD44_01234).

Adenine ribonucleotide biosynthesis, IMP => ADP,ATP (module M00049, complete in this genome)
Step 1: IMP => N6-(1,2-Dicarboxyethyl)-AMP. GTP + IMP + L-Aspartate <=> GDP + Orthophosphate + N6-(1,2-Dicarboxyethyl)-AMP (R01135, EC 6.3.4.4). Catalysed by adenylosuccinate synthase: SMD44_04648.
Step 2: N6-(1,2-Dicarboxyethyl)-AMP => AMP. N6-(1,2-Dicarboxyethyl)-AMP <=> Fumarate + AMP (R01083, EC 4.3.2.2). Catalysed by adenylosuccinate lyase: purB (SMD44_01254).
Step 3: AMP => ADP. ATP + AMP <=> 2 ADP (R00127, EC 2.7.4.3). Catalysed by adenylate kinase: SMD44_05247.
Step 4: ADP => ATP. ATP + NDP <=> ADP + Nucleoside triphosphate (R00331, EC 2.7.4.6). Catalysed by nucleoside-diphosphate kinase: SMD44_02895.

Lipoic acid biosynthesis, plants and bacteria, octanoyl-ACP => dihydrolipoyl-E2/H (module M00881, complete in this genome)
Step 1: Octanoyl-[acp] => [Lipoyl-carrier protein E2]-N6-octanoyl-L-lysine. Octanoyl-[acp] + Lipoyl-carrier protein E2 <=> [Lipoyl-carrier protein E2]-N6-octanoyl-L-lysine + Acyl-carrier protein (R12427, EC 2.3.1.181). Catalysed by lipoyl(octanoyl) transferase: SMD44_02402.
Step 2: [Lipoyl-carrier protein E2]-N6-octanoyl-L-lysine => Enzyme N6-(dihydrolipoyl)lysine. [Lipoyl-carrier protein E2]-N6-octanoyl-L-lysine + [Fe-S] cluster scaffold protein carrying a [4Fe-4S]2+ cluster + 2 S-Adenosyl-L-methionine + 2 Reduced [2Fe-2S] ferredoxin + 8 H+ <=> Enzyme N6-(dihydrolipoyl)lysine + [Fe-S] cluster scaffold protein + 2 Hydrogen sulfide + 4 Fe2+ + 2 L-Methionine + 2 5'-Deoxyadenosine + 2 Oxidized [2Fe-2S] ferredoxin (R12423, EC 2.8.1.8). Catalysed by lipoyl synthase: lipA (SMD44_02403).
Step 3: From the substrate of step 1: Octanoyl-[acp] => [Glycine cleavage system H]-N6-octanoyl-L-lysine. Octanoyl-[acp] + Glycine cleavage system H <=> [Glycine cleavage system H]-N6-octanoyl-L-lysine + Acyl-carrier protein (R12428, EC 2.3.1.181). Catalysed by lipoyl(octanoyl) transferase: SMD44_02402.
Step 4: [Glycine cleavage system H]-N6-octanoyl-L-lysine => Dihydrolipoylprotein. [Glycine cleavage system H]-N6-octanoyl-L-lysine + [Fe-S] cluster scaffold protein carrying a [4Fe-4S]2+ cluster + 2 S-Adenosyl-L-methionine + 2 Reduced [2Fe-2S] ferredoxin + 8 H+ <=> Dihydrolipoylprotein + [Fe-S] cluster scaffold protein + 2 Hydrogen sulfide + 4 Fe2+ + 2 L-Methionine + 2 5'-Deoxyadenosine + 2 Oxidized [2Fe-2S] ferredoxin (R12424, EC 2.8.1.8). Catalysed by lipoyl synthase: lipA.

Cobalamin biosynthesis, anaerobic, uroporphyrinogen III => sirohydrochlorin => cobyrinate a,c-diamide (module M00924, partly present)
Step 1: Uroporphyrinogen III => Precorrin 2. Reaction R03194 (cysG, cobA-hemD), as in step 6 of module M00846.
Step 2: Precorrin 2 => Sirohydrochlorin. Reaction R03947 (cysG), as in step 7 of module M00846.
Step 3: Sirohydrochlorin => Cobalt-sirohydrochlorin. Sirohydrochlorin + Cobalt ion <=> Cobalt-sirohydrochlorin + 2 H+ (R05807, EC 4.99.1.3). Catalysed by sirohydrochlorin cobaltochelatase: cbiX (SMD44_02007).
Step 4: Cobalt-sirohydrochlorin => Cobalt-factor III. Cobalt-sirohydrochlorin + S-Adenosyl-L-methionine <=> Cobalt-factor III + S-Adenosyl-L-homocysteine (R05808, EC 2.1.1.151). Catalysed by precorrin-2/cobalt-factor-2 C20-methyltransferase: cobI-cbiL (SMD44_02001).
Step 5: Cobalt-factor III => Cobalt-precorrin 4. S-Adenosyl-L-methionine + Cobalt-factor III + Reduced acceptor <=> S-Adenosyl-L-homocysteine + Cobalt-precorrin 4 + Acceptor (R11580, EC 2.1.1.272). Catalysed by cobalt-precorrin 5A hydrolase / cobalt-factor III methyltransferase / precorrin-3B C17-methyltransferase: cbiGH-cobJ (SMD44_02005).
Step 6: Cobalt-precorrin 4 => Cobalt-precorrin 5A. Cobalt-precorrin 4 + S-Adenosyl-L-methionine <=> Cobalt-precorrin 5A + S-Adenosyl-L-homocysteine (R05810, EC 2.1.1.271). Catalysed by precorrin-4/cobalt-precorrin-4 C11-methyltransferase: cobM (SMD44_02003).
Step 7: Cobalt-precorrin 5A => Cobalt-precorrin 5B. Cobalt-precorrin 5A + H2O <=> Cobalt-precorrin 5B + Acetaldehyde (R07772, EC 3.7.1.12). Catalysed by cobalt-precorrin 5A hydrolase / cobalt-factor III methyltransferase / precorrin-3B C17-methyltransferase: cbiGH-cobJ.
Step 8: Cobalt-precorrin 5B => Cobalt-precorrin 6. Reaction R07773. No gene is listed for this step.
Step 9: Cobalt-precorrin 6 => Cobalt-dihydro-precorrin 6. Cobalt-precorrin 6 + NADH + H+ <=> Cobalt-dihydro-precorrin 6 + NAD+ (R05812, EC 1.3.1.106). Catalysed by precorrin-6A/cobalt-precorrin-6A reductase: cobK (SMD44_07527).
Step 10: Cobalt-dihydro-precorrin 6 => Cobalt-precorrin 7. Cobalt-dihydro-precorrin 6 + S-Adenosyl-L-methionine <=> Cobalt-precorrin 7 + S-Adenosyl-L-homocysteine + CO2 (R07774, EC 2.1.1.196). Catalysed by precorrin-6B C5,15-methyltransferase / cobalt-precorrin-6B C5,C15-methyltransferase: cobL (SMD44_01604), SMD44_02004.
Step 11: Cobalt-precorrin 7 => Cobalt-precorrin 8. Cobalt-precorrin 7 + S-Adenosyl-L-methionine <=> Cobalt-precorrin 8 + S-Adenosyl-L-homocysteine (R07775, EC 2.1.1.289). Catalysed by precorrin-6B C5,15-methyltransferase / cobalt-precorrin-6B C5,C15-methyltransferase: cobL, SMD44_02004.
Step 12: Cobalt-precorrin 8 <=> Cobyrinate (R05814, EC 5.4.99.60). Catalysed by precorrin-8X/cobalt-precorrin-8 methylmutase: SMD44_02006.
Step 13: Cobyrinate => Cob(II)yrinate a,c diamide. Cobyrinate + 2 L-Glutamine + 2 ATP + 2 H2O <=> Cob(II)yrinate a,c diamide + 2 L-Glutamate + 2 ADP + 2 Orthophosphate (R05815, EC 6.3.5.11). Catalysed by cobyrinic acid a,c-diamide synthase: cobB-cbiA (SMD44_02000).

Heme biosynthesis, plants and bacteria, glutamate => heme (module M00121, partly present)
Step 1: L-Glutamate => L-Glutamyl-tRNA(Glu). tRNA(Glu) + L-Glutamate + ATP <=> L-Glutamyl-tRNA(Glu) + Diphosphate + AMP (R05578, EC 6.1.1.17). Catalysed by glutamyl-tRNA synthetase: SMD44_06184.
Step 2: L-Glutamyl-tRNA(Glu) => (S)-4-Amino-5-oxopentanoate. Reaction R04109 (hemA), as in step 1 of module M00926.
Step 3: (S)-4-Amino-5-oxopentanoate => 5-Aminolevulinate. Reaction R02272 (hemL), as in step 2 of module M00926.
Step 4: 5-Aminolevulinate => Porphobilinogen. Reaction R00036 (hemB), as in step 3 of module M00926.
Step 5: Porphobilinogen => Hydroxymethylbilane. Reaction R00084 (hemC), as in step 4 of module M00926.
Step 6: Hydroxymethylbilane => Uroporphyrinogen III. Reaction R03165 (hemD, cobA-hemD), as in step 5 of module M00926.
Step 7: Uroporphyrinogen III => Coproporphyrinogen III. Reaction R03197 (hemE), as in step 6 of module M00926.
Step 8: Coproporphyrinogen III => Protoporphyrinogen IX. Reaction R03220 or R06895. No gene is listed for this step.
Step 9: Protoporphyrinogen IX => Protoporphyrin. Protoporphyrinogen IX + 3 Oxygen <=> Protoporphyrin + 3 Hydrogen peroxide (R03222, EC 1.3.3.4). Catalysed by protoporphyrinogen/coproporphyrinogen III oxidase: SMD44_06639. Alternatively: Protoporphyrinogen IX + 3 Quinone <=> Protoporphyrin + 3 Hydroquinone (R09489, EC 1.3.5.3). Catalysed by menaquinone-dependent protoporphyrinogen oxidase: SMD44_08110.
Step 10: Protoporphyrin => Heme. Protoporphyrin + Fe2+ <=> Heme + 2 H+ (R00310, EC 4.98.1.1). Catalysed by protoporphyrin/coproporphyrin ferrochelatase: hemH.

Cobalamin biosynthesis, aerobic, uroporphyrinogen III => precorrin 2 => cobyrinate a,c-diamide (module M00925, partly present)
Step 1: Uroporphyrinogen III => Precorrin 2. Reaction R03194 (cysG, cobA-hemD), as in step 6 of module M00846.
Step 2: Precorrin 2 => Precorrin 3A. S-Adenosyl-L-methionine + Precorrin 2 <=> S-Adenosyl-L-homocysteine + Precorrin 3A + H+ (R03948, EC 2.1.1.130). Catalysed by precorrin-2/cobalt-factor-2 C20-methyltransferase: cobI-cbiL.
Step 3: Precorrin 3A => Precorrin 3B. Reaction R05217. No gene is listed for this step.
Step 4: Precorrin 3B => Precorrin 4. S-Adenosyl-L-methionine + Precorrin 3B <=> S-Adenosyl-L-homocysteine + Precorrin 4 (R05180, EC 2.1.1.131). Catalysed by cobalt-precorrin 5A hydrolase / cobalt-factor III methyltransferase / precorrin-3B C17-methyltransferase: cbiGH-cobJ.
Step 5: Precorrin 4 => Precorrin 5. S-Adenosyl-L-methionine + Precorrin 4 <=> S-Adenosyl-L-homocysteine + Precorrin 5 (R05181, EC 2.1.1.133). Catalysed by precorrin-4/cobalt-precorrin-4 C11-methyltransferase: cobM.
Step 6: Precorrin 5 => Precorrin 6X. Precorrin 6X + Acetate + S-Adenosyl-L-homocysteine <=> Precorrin 5 + S-Adenosyl-L-methionine + H2O (R05219, EC 2.1.1.152). Catalysed by precorrin-6A synthase: cobF (SMD44_07530), cobF (SMD44_07531).
Step 7: Precorrin 6X => Precorrin 6Y. Precorrin 6Y + NADP+ <=> Precorrin 6X + NADPH + H+ (R05150, EC 1.3.1.54). Catalysed by precorrin-6A/cobalt-precorrin-6A reductase: cobK.
